One subsystem of agita_genomic (mishakula-group/Dechloromonas_agitata_GSM), a genome-scale metabolic model of an organism or community that the file does not name: 8 reactions and 8 genes.

reaction | equation | compartment | EC | gene rule | PMID
chorismate pyruvate-lyase (amino-accepting; anthranilate-forming) | NH3-c0 + Chorismate-c0 → H2O-c0 + H+-c0 + Pyruvate-c0 + Anthranilate-c0 | cytosol | 4.1.3.27 | NZ_KI912532_1_1706145_1707605 and NZ_KI912532_1_1708817_1709380 | -
N-(5-Phospho-D-ribosyl)anthranilate:pyrophosphate phosphoribosyl-transferase | PRPP-c0 + Anthranilate-c0 → PPi-c0 + H+-c0 + N-5-phosphoribosyl-anthranilate-c0 | cytosol | 2.4.2.18 | NZ_KI912532_1_1709386_1710408 | -
1-(2-Carboxyphenylamino)-1-deoxy-D-ribulose-5-phosphate carboxy-lyase(cyclizing) | H+-c0 + 1-(2-carboxyphenylamino)-1-deoxyribulose 5-phosphate-c0 → H2O-c0 + CO2-c0 + Indoleglycerol phosphate-c0 | cytosol | 4.1.1.48 | NZ_KI912532_1_1710414_1711196 | -
(1S,2R)-1-C-(indol-3-yl)glycerol 3-phosphate D-glyceraldehyde-3-phosphate-lyase | Indoleglycerol phosphate-c0 ⇌ indol-c0 + Glyceraldehyde3-phosphate-c0 | cytosol | 4.2.1.20 | NZ_KI912532_1_95934_95143 and NZ_KI912532_1_97124_95937 | -
L-serine hydro-lyase (adding indole; L-tryptophan-forming) | L-Serine-c0 + indol-c0 → H2O-c0 + L-Tryptophan-c0 | cytosol | 4.2.1.20 | NZ_KI912532_1_95934_95143 and NZ_KI912532_1_97130_95928 | -
L-serine hydro-lyase [adding 1-C-(indol-3-yl)glycerol 3-phosphate; L-tryptophan and glyceraldehyde-3-phosphate-forming] | L-Serine-c0 + Indoleglycerol phosphate-c0 → H2O-c0 + L-Tryptophan-c0 + Glyceraldehyde3-phosphate-c0 | cytosol | 4.2.1.20 | NZ_KI912532_1_95934_95143 and NZ_KI912532_1_97124_95937 | -
N-(5-Phospho-beta-D-ribosyl)anthranilate ketol-isomerase | N-5-phosphoribosyl-anthranilate-c0 ⇌ 1-(2-carboxyphenylamino)-1-deoxyribulose 5-phosphate-c0 | cytosol | 5.3.1.24 | NZ_KI912532_1_97898_97317 | -
Chorismate pyruvate-lyase (amino-accepting) | L-Glutamine-c0 + Chorismate-c0 → H+-c0 + Pyruvate-c0 + L-Glutamate-c0 + Anthranilate-c0 | cytosol | 4.1.3.27 | NZ_KI912532_1_1706145_1707605 and NZ_KI912532_1_1708817_1709380 | -

Subsystem: TRPSYN-PWY2